One subsystem of Gut microbiome atlas model msp_0537, a genome-scale metabolic model of Alistipes sp. An31A & Marseille-P5061 & UBA1813 (metagenomic species pangenome msp_0537): 5 reactions.
The model file names no subsystems; reactions are grouped by the subsystem or pathway that their identifiers have in BiGG, VMH, KEGG or MetaCyc, so a group may be only a fragment of its pathway.

reaction | equation | compartment | EC | gene rule | PMID
3-Fumarylpyruvate acylhydrolase | H2O + 3-Fumarylpyruvate => Pyruvate + H+ + Fumarate | cytosol | 3.7.1.5 | - | -
4-Hydroxyphenylacetate:CoA ligase (AMP-forming) | ATP + CoA + H+ + 4-Hydroxyphenylacetate => PPi + AMP + 4-Hydroxyphenylacetyl-CoA | cytosol | 6.2.1.30, 6.2.1.- | - | -
5-carboxymethyl-2-hydroxymuconic-semialdehyde:NAD+ oxidoreductase | H2O + NAD + 5-Carboxymethyl-2-hydroxymuconic semialdehyde => NADH + 2 H+ + 5-Carboxymethyl-2-hydroxymuconate | cytosol | 1.2.1.45, 1.2.1.60 | - | -
5-Carboxymethyl-2-hydroxymuconic-semialdehyde:NADP+ oxidoreductase | H2O + NADP + 5-Carboxymethyl-2-hydroxymuconic semialdehyde => NADPH + 2 H+ + 5-Carboxymethyl-2-hydroxymuconate | cytosol | 1.2.1.45 | - | -
3,4-Dihydroxyphenylethyleneglycol:NAD+ oxidoreductase | NADH + H+ + 3,4-Dihydroxymandelaldehyde => NAD + 3,4-Dihydroxyphenylethyleneglycol | cytosol | 1.1.1.1 | - | -

Subsystem: Tyrosine metabolism